Cardiolipin Biosynthesis CL(18:2(9Z,12Z)/16:0/20:5(5Z,8Z,11Z,14Z,17Z)/20:2(11Z,14Z)) (SMP0656791)

Organism: Rattus norvegicus
Category: Metabolite Pathway / Metabolic
Propagated by homology from SMP02

Description:
Cardiolipin (CL) is an important component of the inner mitochondrial membrane where it constitutes about 20% of the total lipid composition. It is essential for the optimal function of numerous enzymes that are involved in mitochondrial energy metabolism (Wikipedia). Cardiolipin biosynthesis occurs mainly in the mitochondria, but there also exists an alternative synthesis route for CDP-diacylglycerol that takes place in the endoplasmic reticulum. This second route may supplement this pathway. All membrane-localized enzymes are coloured dark green in the image. First, dihydroxyacetone phosphate (or glycerone phosphate) from glycolysis is used by the cytosolic enzyme glycerol-3-phosphate dehydrogenase [NAD(+)] to synthesize sn-glycerol 3-phosphate. Second, the mitochondrial outer membrane enzyme glycerol-3-phosphate acyltransferase esterifies an acyl-group to the sn-1 position of sn-glycerol 3-phosphate to form 1-acyl-sn-glycerol 3-phosphate (lysophosphatidic acid or LPA). Third, the enzyme 1-acyl-sn-glycerol-3-phosphate acyltransferase converts LPA into phosphatidic acid (PA or 1,2-diacyl-sn-glycerol 3-phosphate) by esterifying an acyl-group to the sn-2 position of the glycerol backbone. PA is then transferred to the inner mitochondrial membrane to continue cardiolipin synthesis. Fourth, magnesium-dependent phosphatidate cytidylyltransferase catalyzes the conversion of PA into CDP-diacylglycerol. Fifth, CDP-diacylglycerol--glycerol-3-phosphate 3-phosphatidyltransferase synthesizes phosphatidylglycerophosphate (PGP). Sixth, phosphatidylglycerophosphatase and protein-tyrosine phosphatase dephosphorylates PGP to form phosphatidylglycerol (PG). Last, cardiolipin synthase catalyzes the synthesis of cardiolipin by transferring a phosphatidyl group from a second CDP-diacylglycerol to PG. It requires a divalent metal cation cofactor.

References:
PMID 15057822, PMID 22673903, PMID 15489334, PMID 15632090